KBase model GCF_000270245.1: Exchange and demand reactions
Organism: Microlunatus phosphovorus NM-1
90 reactions.

Boundary reactions, extracellular space, leaves the system: Gly-Gln; Menaquinone 8; BET; Gly-Cys; D-Mannitol; Gly-Met; Taurine; gly-asp-L; Vitamin B12; N-Acetyl-D-glucosamine; Gly-Phe; Ornithine; Thyminose; Glycerol-3-phosphate; Sorbitol; Hg2+; Sucrose; Maltose; Nitrite; 2-Demethylmenaquinol 8; Ala-His; Ursin; Cys-Gly; H2S2O3; Menaquinol 8; L-Glutamine; L-Valine; Ala-Gln; Cd2+; BIOT; LACT; L-alanylglycine; Cbl; Ala-Leu; GLUM; L-Arabinose; Pb; Arsenate; CO2; Vitamin B12r; L-Arginine; Gly-Tyr; ala-L-asp-L; Gly-Leu; ala-L-glu-L; Nitrate; gly-glu-L; met-L-ala-L; L-Leucine; 4-Hydroxy-benzylalcohol; D-Ribose; Arsenite; gly-pro-L; Glycerol; PPi; TRHL; L-Inositol; L-Proline; Salicin; L-Isoleucine; Dulcose; D-Mannose; L-Lactate; XAN; HYXN; Choline; ala-L-Thr-L; gly-asn-L; D-Fructose; 2-Demethylmenaquinone 8.

Boundary reactions, extracellular space, both ways: Ni2+; Ca2+; O2; H+; Sulfate; Cl-; Mn2+; fe3; K+; Co2+; Phosphate; Cu2+; Zn2+; Mg; D-Glucose; NH3; Na+; H2O.

Boundary reactions, cytosol, leaves the system: Biomass; glycogen(n-1).